KBase model GCF_000012745.1: Phenylalanine, tyrosine and tryptophan biosynthesis
Organism: Thiobacillus denitrificans ATCC 25259
19 reactions and 18 genes.
The model file names no subsystems; reactions are grouped by the subsystem or pathway that their identifiers have in BiGG, VMH, KEGG or MetaCyc, so a group may be only a fragment of its pathway.

reaction | equation | compartment | EC | gene rule | PMID
rxn01739_c0: ATP:shikimate 3-phosphotransferase | ATP + Shikimate ⇌ ADP + H+ + 3-phosphoshikimate | cytosol | 2.7.1.71 | TBD_RS01040 | -
rxn02476_c0: Phosphoenolpyruvate:3-phosphoshikimate 5-O-(1-carboxyvinyl)-transferase | Phosphoenolpyruvate + 3-phosphoshikimate ⇌ Phosphate + 5-O--1-Carboxyvinyl-3-phosphoshikimate | cytosol | 2.5.1.19 | TBD_RS04800 | -
rxn01255_c0: 5-O-(1-Carboxyvinyl)-3-phosphoshikimate phosphate-lyase (chorismate-forming) | 5-O--1-Carboxyvinyl-3-phosphoshikimate → Phosphate + Chorismate | cytosol | 4.2.3.5 | TBD_RS03370 | -
rxn00727_c0: Chorismate pyruvate-lyase (amino-accepting) | L-Glutamine + Chorismate → Pyruvate + L-Glutamate + H+ + Anthranilate | cytosol | 4.1.3.27 | TBD_RS11170 and TBD_RS11190 | -
rxn00791_c0: N-(5-Phospho-D-ribosyl)anthranilate:pyrophosphate phosphoribosyl-transferase | Anthranilate + PRPP → PPi + H+ + N-5-phosphoribosyl-anthranilate | cytosol | 2.4.2.18 | TBD_RS11165 | -
rxn02508_c0: N-(5-Phospho-beta-D-ribosyl)anthranilate ketol-isomerase | N-5-phosphoribosyl-anthranilate ⇌ 1-(2-carboxyphenylamino)-1-deoxyribulose 5-phosphate | cytosol | 5.3.1.24 | TBD_RS09605 | -
rxn02507_c0: 1-(2-Carboxyphenylamino)-1-deoxy-D-ribulose-5-phosphate carboxy-lyase(cyclizing) | H+ + 1-(2-carboxyphenylamino)-1-deoxyribulose 5-phosphate → H2O + CO2 + Indoleglycerol phosphate | cytosol | 4.1.1.48 | TBD_RS11160 | -
rxn01682_c0: (1S,2R)-1-C-(indol-3-yl)glycerol 3-phosphate D-glyceraldehyde-3-phosphate-lyase | Indoleglycerol phosphate ⇌ Glyceraldehyde3-phosphate + indol | cytosol | 4.1.2.8, 4.2.1.20 | TBD_RS09600 and TBD_RS09595 | -
rxn00474_c0: L-serine hydro-lyase (adding indole; L-tryptophan-forming) | L-Serine + indol → H2O + L-Tryptophan | cytosol | 4.2.1.122, 4.2.1.20 | TBD_RS09600 and TBD_RS09595 | -
rxn00726_c0: chorismate pyruvate-lyase (amino-accepting; anthranilate-forming) | NH3 + Chorismate → H2O + Pyruvate + H+ + Anthranilate | cytosol | 4.1.3.27 | TBD_RS11170 and TBD_RS11190 | -
rxn01256_c0: Chorismate pyruvatemutase | Chorismate → Prephenate | cytosol | 5.4.99.5 | - | -
rxn01268_c0: Prephenate:NAD+ oxidoreductase(decarboxylating) | NAD + Prephenate → NADH + CO2 + p-hydroxyphenylpyruvate | cytosol | 1.3.1.12 | TBD_RS04795 | -
rxn01269_c0: Prephenate:NADP+ oxidoreductase(decarboxylating) | NADP + Prephenate → NADPH + CO2 + p-hydroxyphenylpyruvate | cytosol | 1.3.1.13 | TBD_RS04795 | -
rxn01000_c0: prephenate hydro-lyase (decarboxylating; phenylpyruvate-forming) | H+ + Prephenate → H2O + CO2 + Phenylpyruvate | cytosol | 4.2.1.51, 4.2.1.91 | TBD_RS04785 | -
rxn01270_c0: L-arogenate:2-oxoglutarate aminotransferase | Oxaloacetate + Pretyrosine ⇌ L-Aspartate + Prephenate | cytosol | 2.6.1.57, 2.6.1.78 | TBD_RS04790 | -
rxn01740_c0: Shikimate:NADP+ 3-oxidoreductase | NADP + Shikimate ⇌ NADPH + H+ + 3-Dehydroshikimate | cytosol | 1.1.1.25, 1.1.1.282 | TBD_RS12570 | -
rxn01332_c0: Phosphoenolpyruvate:D-erythrose-4-phosphate C-(1-carboxyvinyl)transferase (phosphate hydrolysing, 2-carboxy-2-oxoethyl-forming) | H2O + Phosphoenolpyruvate + D-Erythrose4-phosphate → Phosphate + DAHP | cytosol | 2.5.1.54, 4.1.2.15 | TBD_RS02600 | -
rxn02212_c0: 2-Dehydro-3-deoxy-D-arabino-heptonate 7-phosphate phosphate-lyase (cyclyzing) | DAHP → Phosphate + 5-Dehydroquinate | cytosol | 4.2.3.4 | TBD_RS09455 and TBD_RS01575 | -
rxn02213_c0: 3-Dehydroquinate hydro-lyase | 5-Dehydroquinate → H2O + 3-Dehydroshikimate | cytosol | 4.2.1.10 | TBD_RS00925 | -